One subsystem of KBase model GCF_001277995.1, a genome-scale metabolic model of Corynebacterium deserti GIMN1.010: 3 reactions and 4 genes.
The model file names no subsystems; reactions are grouped by the subsystem or pathway that their identifiers have in BiGG, VMH, KEGG or MetaCyc, so a group may be only a fragment of its pathway.

- NAD + (R)-3-Hydroxybutanoate ⇌ NADH + H+ + Acetoacetate in the cytosol. (R)-3-Hydroxybutanoate:NAD+ oxidoreductase (EC 1.1.1.30), encoded by CDES_RS10875.
- Succinyl-CoA + Acetoacetate ⇌ Succinate + Acetoacetyl-CoA in the cytosol. succinyl-CoA:acetoacetate CoA-transferase (EC 2.8.3.5), encoded by CDES_RS05475 or CDES_RS05470.
- HMG-CoA ⇌ Acetyl-CoA + Acetoacetate in the cytosol. (S)-3-hydroxy-3-methylglutaryl-CoA acetoacetate-lyase (acetyl-CoA-forming) (EC 4.1.3.4), encoded by CDES_RS04190.

Subsystem: Synthesis and degradation of ketone bodies